Pathway: Phenylalanine metabolism - Francisella tularensis subsp. tularensis TI0902
KEGG pathway ftt00360
Organism: Francisella tularensis subsp. tularensis TI0902 (Prokaryotes > Bacteria > other Gammaproteobacteria > Francisella)
Derived from the reference map by orthology, which does not show that the pathway is active here.
Class: Metabolism > Amino acid metabolism

## Reactions
  Phenylpyruvate <=> L-Phenylalanine. L-Phenylalanine + 2-Oxoglutarate <=> Phenylpyruvate + L-Glutamate (R00694, EC 2.6.1.1). Catalysed by aspartate aminotransferase: aspC1 (FTV_0839), aspC2 (FTV_1114).
  L-Phenylalanine => 2-Phenylacetamide. L-Phenylalanine + Oxygen <=> 2-Phenylacetamide + CO2 (R00698, EC 1.11.1.21). Catalysed by catalase-peroxidase: katG (FTV_0679).
